Butanoate metabolism in Bacillus subtilis subsp spizizenii DV1 B 1
Subsystem of AGORA2 Bacillus subtilis subsp spizizenii DV1 B 1, a genome-scale metabolic model of Bacillus subtilis subsp spizizenii DV1 B 1, version 2.01. It holds 13 reactions and 17 genes.

1. Acetyl-CoA:acetoacetyl-CoA transferase, reversible, EC 2.8.3.8
   Acetoacetyl-CoA + Acetate ⇌ Acetoacetate + Acetyl-CoA  (cytosol)
   Genes: GYQ_RS0110710 and GYQ_RS0110715

2. acetoin dehydrogenase complex, EC 2.3.1.190
   (R)-Acetoin + CoA + NAD+ ⇌ Acetaldehyde + Acetyl-CoA + H+ + NADH  (cytosol)
   Genes: GYQ_RS0104340 and GYQ_RS0104345 and GYQ_RS0104335 and GYQ_RS0104350

3. Acetyl-CoA:butyrate-CoA transferase, reversible, EC 2.8.3.8
   Acetate + Butanoyl-CoA ⇌ Acetyl-CoA + Butyrate  (cytosol)
   Genes: GYQ_RS0110710 and GYQ_RS0110715

4. Butyrate kinase, reversible, EC 2.7.2.7
   ATP + Butyrate ⇌ ADP + Butanoyl phosphate  (cytosol)
   Genes: GYQ_RS0112045

5. acetolactate decarboxylase, EC 4.1.1.5
   (S)-2-Acetolactate + H+ → (R)-Acetoin + CO2  (cytosol)
   Genes: GYQ_RS0118250

6. R R butanediol dehydrogenase, EC 1.1.1.4
   R R 2 3 Butanediol + NAD+ ⇌ (R)-Acetoin + H+ + NADH  (cytosol)
   Genes: GYQ_RS0103445

7. Hydroxymethylglutaryl-CoA lyase, EC 4.1.3.4
   Hydroxymethylglutaryl-CoA → Acetoacetate + Acetyl-CoA  (cytosol)
   Genes: GYQ_RS0109950

8. malate decarboxylating oxidoreductase (decarboxylating), EC 1.1.1.83
   D-Malate + NAD+ → CO2 + NADH + Pyruvate  (cytosol)
   Genes: GYQ_RS0102465 and GYQ_RS0102465

9. acetoacetyl-CoA reductase reversible
   Acetoacetyl-CoA + H+ + NADPH → (S)-3-hydroxybutanoyl-CoA(4-) + NADP+  (cytosol)
   Genes: GYQ_RS0112090

10. (S,S)-Butane-2,3-diol:NAD+ oxidoreductase, EC 1.1.1.76
   (S,S)-2,3-Butanediol + NAD+ ⇌ (S)-Acetoin + H+ + NADH  (cytosol)
   Genes: GYQ_RS0103445

11. succinate-semialdehyde dehydrogenase (NAD), reversible, EC 1.2.1.16, 1.2.1.24
   H2O + NAD+ + Succinic semialdehyde ⇌ 2 H+ + NADH + Succinate  (cytosol)

12. acyl-CoA dehydrogenase (butanoyl-CoA), EC 1.3.8.1
   crotonoyl-CoA(4-) + H+ + NADH ⇌ Butanoyl-CoA + NAD+  (cytosol)
   Genes: GYQ_RS0112085 or GYQ_RS0102745 or GYQ_RS0118945 or GYQ_RS0116670

13. acyl-CoA dehydrogenase (butanoyl-CoA)
   Butanoyl-CoA + FAD → crotonoyl-CoA(4-) + FADH2  (cytosol)
   Genes: GYQ_RS0109970